A KEGG organism pathway
Organism: Paremcibacter congregatus (Prokaryotes > Bacteria > Alphaproteobacteria > Paremcibacter) (part 5 of 8)
Projected from a reference pathway through KEGG orthologs, so not all of it need apply to this organism.

[Reaction sequence 70 (genes listed for only part of it)]
Step 4: 1-Deoxy-D-xylulose 5-phosphate + Iminoglycine + Thiocarboxy-[sulfur-carrier protein] <=> 2-[(2R,5Z)-2-Carboxy-4-methylthiazol-5(2H)-ylidene]ethyl phosphate. 1-Deoxy-D-xylulose 5-phosphate + Iminoglycine + Thiocarboxy-[sulfur-carrier protein] <=> 2-[(2R,5Z)-2-Carboxy-4-methylthiazol-5(2H)-ylidene]ethyl phosphate + Sulfur-carrier protein + 2 H2O (R10247, EC 2.8.1.10). Catalysed by thiazole synthase: FIV45_09385.
Step 5: 2-[(2R,5Z)-2-Carboxy-4-methylthiazol-5(2H)-ylidene]ethyl phosphate <=> 2-(2-Carboxy-4-methylthiazol-5-yl)ethyl phosphate. Reaction R09977. No gene is listed for this step.
Step 6: New starting compound: Aminoimidazole ribotide <=> 4-Amino-2-methyl-5-(phosphooxymethyl)pyrimidine. Aminoimidazole ribotide + S-Adenosyl-L-methionine <=> 4-Amino-2-methyl-5-(phosphooxymethyl)pyrimidine + 5'-Deoxyadenosine + L-Methionine + Formate + CO (R03472, EC 4.1.99.17). Catalysed by phosphomethylpyrimidine synthase: thiC (FIV45_08580).
Step 7: 4-Amino-2-methyl-5-(phosphooxymethyl)pyrimidine <=> 4-Amino-5-hydroxymethyl-2-methylpyrimidine diphosphate. ATP + 4-Amino-2-methyl-5-(phosphooxymethyl)pyrimidine <=> ADP + 4-Amino-5-hydroxymethyl-2-methylpyrimidine diphosphate (R04509, EC 2.7.4.7). Catalysed by hydroxymethylpyrimidine/phosphomethylpyrimidine kinase: thiD (FIV45_05270).
Step 8: 4-Amino-5-hydroxymethyl-2-methylpyrimidine diphosphate + 2-(2-Carboxy-4-methylthiazol-5-yl)ethyl phosphate <=> Thiamin monophosphate. 4-Amino-5-hydroxymethyl-2-methylpyrimidine diphosphate + 2-(2-Carboxy-4-methylthiazol-5-yl)ethyl phosphate <=> Thiamin monophosphate + Diphosphate + CO2 (R10712, EC 2.5.1.3). Catalysed by thiamine-phosphate pyrophosphorylase: FIV45_00450, thiE (FIV45_04940).
Step 9: Thiamin monophosphate <=> Thiamin diphosphate. ATP + Thiamin monophosphate <=> ADP + Thiamin diphosphate (R00617, EC 2.7.4.16). Catalysed by thiamine-monophosphate kinase: thiL (FIV45_08965).

[Reaction sequence 71 (genes listed for only part of it)]
Step 1: D-Erythrose 4-phosphate <=> 4-Phospho-D-erythronate. Reaction R01825. No gene is listed for this step.
Step 2: 4-Phospho-D-erythronate <=> 2-Oxo-3-hydroxy-4-phosphobutanoate. Reaction R04210. No gene is listed for this step.
Step 3: 2-Oxo-3-hydroxy-4-phosphobutanoate <=> O-Phospho-4-hydroxy-L-threonine. O-Phospho-4-hydroxy-L-threonine + 2-Oxoglutarate <=> 2-Oxo-3-hydroxy-4-phosphobutanoate + L-Glutamate (R05085, EC 2.6.1.52). Catalysed by phosphoserine aminotransferase: FIV45_04725.
Step 4: O-Phospho-4-hydroxy-L-threonine <=> 2-Amino-3-oxo-4-phosphonooxybutyrate. O-Phospho-4-hydroxy-L-threonine + NAD+ <=> 2-Amino-3-oxo-4-phosphonooxybutyrate + NADH + H+ (R05681, EC 1.1.1.262). Catalysed by 4-hydroxythreonine-4-phosphate dehydrogenase: pdxA (FIV45_07140).
Step 5: 2-Amino-3-oxo-4-phosphonooxybutyrate <=> 3-Amino-2-oxopropyl phosphate. 2-Amino-3-oxo-4-phosphonooxybutyrate <=> 3-Amino-2-oxopropyl phosphate + CO2 (R07406, EC 1.1.1.262). Catalysed by 4-hydroxythreonine-4-phosphate dehydrogenase: pdxA.
Step 6: 3-Amino-2-oxopropyl phosphate <=> Pyridoxine phosphate. 3-Amino-2-oxopropyl phosphate + 1-Deoxy-D-xylulose 5-phosphate <=> Pyridoxine phosphate + Orthophosphate + 2 H2O (R05838, EC 2.6.99.2). Catalysed by pyridoxine 5-phosphate synthase: FIV45_09580.
Step 7: Pyridoxine phosphate <=> Pyridoxal phosphate. Pyridoxine phosphate + Oxygen <=> Hydrogen peroxide + Pyridoxal phosphate (R00278, EC 1.4.3.5). Catalysed by pyridoxamine 5'-phosphate oxidase: pdxH (FIV45_05810).

[Reaction sequence 72 (genes listed for only part of it)]
Step 1: L-Tryptophan <=> L-Formylkynurenine. L-Tryptophan + Oxygen <=> L-Formylkynurenine (R00678, EC 1.13.11.11). Catalysed by tryptophan 2,3-dioxygenase: kynA (FIV45_08500).
Step 2: L-Formylkynurenine <=> L-Kynurenine. Reaction R01959. No gene is listed for this step.
Step 3: L-Kynurenine <=> 3-Hydroxy-L-kynurenine. Reaction R01960. No gene is listed for this step.
Step 4: 3-Hydroxy-L-kynurenine <=> 3-Hydroxyanthranilate. 3-Hydroxy-L-kynurenine + H2O <=> 3-Hydroxyanthranilate + L-Alanine (R02668, EC 3.7.1.3). Catalysed by kynureninase: kynU (FIV45_08485).
Step 5: 3-Hydroxyanthranilate <=> 2-Amino-3-carboxymuconate semialdehyde. Reaction R02665. No gene is listed for this step.
Step 6: 2-Amino-3-carboxymuconate semialdehyde <=> Quinolinate. Quinolinate + H2O <=> 2-Amino-3-carboxymuconate semialdehyde (R04293). Non-enzymatic.
Step 7: Quinolinate <=> Nicotinate D-ribonucleotide. Reaction R03348 (nadC), as in step 3 of reaction sequence 26.
Step 8: Nicotinate D-ribonucleotide <=> Deamino-NAD+. Reaction R03005 (FIV45_15650), as in step 4 of reaction sequence 26.
Step 9: Deamino-NAD+ <=> NAD+. Reaction R00189 (FIV45_07020), as in step 5 of reaction sequence 26.

[Reaction sequence 73 (genes listed for only part of it)]
Step 1: L-Tyrosine <=> 3-(4-Hydroxyphenyl)pyruvate. L-Tyrosine + 2-Oxoglutarate <=> 3-(4-Hydroxyphenyl)pyruvate + L-Glutamate (R00734, EC 2.6.1.1, 2.6.1.9). Catalysed by aspartate aminotransferase: FIV45_07795, FIV45_15035; histidinol-phosphate aminotransferase: FIV45_04405, FIV45_15545, FIV45_17135.
Step 2: 3-(4-Hydroxyphenyl)pyruvate <=> Homogentisate. 3-(4-Hydroxyphenyl)pyruvate + Oxygen <=> Homogentisate + CO2 (R02521, EC 1.13.11.27). Catalysed by 4-hydroxyphenylpyruvate dioxygenase: hppD (FIV45_04390).
Step 3: Homogentisate <=> 4-Maleylacetoacetate. Reaction R02519. No gene is listed for this step.
Step 4: 4-Maleylacetoacetate <=> 4-Fumarylacetoacetate (R03181, EC 5.2.1.2). Catalysed by maleylacetoacetate isomerase: maiA (FIV45_00740).
Step 5: 4-Fumarylacetoacetate <=> Acetoacetate + Fumarate. Acetoacetate + Fumarate <=> 4-Fumarylacetoacetate + H2O (R01364, EC 3.7.1.2). Catalysed by fumarylacetoacetate (FAA) hydrolase: FIV45_00735.

[Reaction sequence 74 (genes listed for only part of it)]
Step 1: L-Valine <=> 3-Methyl-2-oxobutanoic acid. Reaction R01214 (FIV45_02630, FIV45_07975, FIV45_10210, FIV45_17465), as in step 5 of reaction sequence 5.
Step 2: 3-Methyl-2-oxobutanoic acid <=> 2-Dehydropantoate. 5,10-Methylenetetrahydrofolate + 3-Methyl-2-oxobutanoic acid + H2O <=> Tetrahydrofolate + 2-Dehydropantoate (R01226, EC 2.1.2.11). Catalysed by 3-methyl-2-oxobutanoate hydroxymethyltransferase: panB (FIV45_10645).
Step 3: 2-Dehydropantoate <=> (R)-Pantoate. (R)-Pantoate + NADP+ <=> 2-Dehydropantoate + NADPH + H+ (R02472, EC 1.1.1.169). Catalysed by 2-dehydropantoate 2-reductase: FIV45_08390.
Step 4: New starting compound: L-Aspartate <=> beta-Alanine. Reaction R00489. No gene is listed for this step.
Step 5: (R)-Pantoate + beta-Alanine <=> Pantothenate. ATP + (R)-Pantoate + beta-Alanine <=> AMP + Diphosphate + Pantothenate (R02473, EC 6.3.2.1). Catalysed by pantoate--beta-alanine ligase: FIV45_08730.

[Reaction sequence 75]
Step 1: Sulfate <=> Adenylyl sulfate. ATP + Sulfate <=> Diphosphate + Adenylyl sulfate (R00529, EC 2.7.7.4). Catalysed by bifunctional enzyme CysN/CysC: cysC (FIV45_00455); sulfate adenylyltransferase subunit 2: FIV45_00460.
Step 2: Adenylyl sulfate <=> 3'-Phosphoadenylyl sulfate. ATP + Adenylyl sulfate <=> ADP + 3'-Phosphoadenylyl sulfate (R00509, EC 2.7.1.25). Catalysed by bifunctional enzyme CysN/CysC: cysC.
Step 3: 3'-Phosphoadenylyl sulfate <=> Sulfite. Thioredoxin + 3'-Phosphoadenylyl sulfate <=> Thioredoxin disulfide + Sulfite + Adenosine 3',5'-bisphosphate (R02021, EC 1.8.4.8). Catalysed by phosphoadenosine phosphosulfate reductase: FIV45_07885.
Step 4: Sulfite <=> Hydrogen sulfide. Hydrogen sulfide + 3 NADP+ + 3 H2O <=> Sulfite + 3 NADPH + 3 H+ (R00858, EC 1.8.1.2). Catalysed by sulfite reductase (NADPH) hemoprotein beta-component: FIV45_07705.

[Reaction sequence 76 (genes listed for only part of it)]
Step 1: Xanthine <=> Urate. Reaction R02103 (xdhA, xdhB), as in step 7 of reaction sequence 21.
Step 2: Urate <=> 5-Hydroxyisourate. Reaction R02106 or R09514. No gene is listed for this step.
Step 3: 5-Hydroxyisourate <=> 5-Hydroxy-2-oxo-4-ureido-2,5-dihydro-1H-imidazole-5-carboxylate. 5-Hydroxyisourate + H2O <=> 5-Hydroxy-2-oxo-4-ureido-2,5-dihydro-1H-imidazole-5-carboxylate (R06601, EC 3.5.2.17). Catalysed by 5-hydroxyisourate hydrolase: uraH (FIV45_11130).
Step 4: 5-Hydroxy-2-oxo-4-ureido-2,5-dihydro-1H-imidazole-5-carboxylate <=> (S)-Allantoin. Reaction R06604. No gene is listed for this step.
Step 5: (S)-Allantoin <=> Allantoate. (S)-Allantoin + H2O <=> Allantoate (R02425, EC 3.5.2.5). Catalysed by allantoinase: puuE (FIV45_11120).
Step 6: Allantoate <=> Urea. Allantoate + H2O <=> (S)-Ureidoglycolate + Urea (R02422, EC 3.5.3.4). Catalysed by allantoicase: alc (FIV45_11110).

[Reaction sequence 77]
Step 1: Hydroxyproline <=> cis-4-Hydroxy-D-proline (R03296, EC 5.1.1.8). Catalysed by 4-hydroxyproline epimerase: FIV45_12850.
Step 2: cis-4-Hydroxy-D-proline <=> 1-Pyrroline-4-hydroxy-2-carboxylate. cis-4-Hydroxy-D-proline + Acceptor <=> 1-Pyrroline-4-hydroxy-2-carboxylate + Reduced acceptor (R11428, EC 1.5.99.-). Catalysed by D-hydroxyproline dehydrogenase: FIV45_12860.
Step 3: 1-Pyrroline-4-hydroxy-2-carboxylate <=> 2,5-Dioxopentanoate. 1-Pyrroline-4-hydroxy-2-carboxylate + H2O <=> 2,5-Dioxopentanoate + Ammonia (R02280, EC 3.5.4.22). Catalysed by 1-pyrroline-4-hydroxy-2-carboxylate deaminase: FIV45_12855.
Step 4: 2,5-Dioxopentanoate <=> 2-Oxoglutarate. 2,5-Dioxopentanoate + NADP+ + H2O <=> 2-Oxoglutarate + NADPH + H+ (R00264, EC 1.2.1.3). Catalysed by aldehyde dehydrogenase (NAD+): FIV45_04120.

[Reaction sequence 78]
Step 1: L-Ornithine <=> L-Glutamate 5-semialdehyde. L-Ornithine + 2-Oxoglutarate <=> L-Glutamate 5-semialdehyde + L-Glutamate (R00667, EC 2.6.1.13). Catalysed by ornithine--oxo-acid transaminase: rocD (FIV45_09555).
Step 2: L-Glutamate 5-semialdehyde <=> (S)-1-Pyrroline-5-carboxylate. L-Glutamate 5-semialdehyde <=> (S)-1-Pyrroline-5-carboxylate + H2O (R03314). Non-enzymatic.
Step 3: (S)-1-Pyrroline-5-carboxylate <=> L-Proline. L-Proline + NAD+ <=> (S)-1-Pyrroline-5-carboxylate + NADH + H+ (R01248, EC 1.5.1.2). Catalysed by pyrroline-5-carboxylate reductase: FIV45_07965. Alternatively: Reaction R01251 (FIV45_07965), as in step 4 of reaction sequence 41.
Step 4: L-Proline <=> (S)-1-Pyrroline-5-carboxylate. Reaction R01253 (putA), as in step 1 of reaction sequence 52.

[Reaction sequence 79]
Step 1: Chorismate <=> Prephenate (R01715, EC 5.4.99.5). Catalysed by chorismate mutase: FIV45_05505.
Step 2: Prephenate <=> Phenylpyruvate. Prephenate <=> Phenylpyruvate + H2O + CO2 (R01373, EC 4.2.1.51). Catalysed by prephenate dehydratase: FIV45_03770.
Step 3: Phenylpyruvate <=> L-Phenylalanine. L-Phenylalanine + 2-Oxoglutarate <=> Phenylpyruvate + L-Glutamate (R00694, EC 2.6.1.1, 2.6.1.9). Catalysed by aspartate aminotransferase: FIV45_07795, FIV45_15035; histidinol-phosphate aminotransferase: FIV45_04405, FIV45_15545, FIV45_17135.

[Reaction sequence 80 (genes listed for only part of it)]
Step 1: L-Glutamate <=> 4-Aminobutanoate. Reaction R00261. No gene is listed for this step.
Step 2: 4-Aminobutanoate <=> Succinate semialdehyde. 4-Aminobutanoate + 2-Oxoglutarate <=> Succinate semialdehyde + L-Glutamate (R01648, EC 2.6.1.19). Catalysed by 4-aminobutyrate aminotransferase / (S)-3-amino-2-methylpropionate transaminase / 5-aminovalerate transaminase: gabT.
Step 3: Succinate semialdehyde <=> Succinate. Succinate semialdehyde + NAD+ + H2O <=> Succinate + NADH + H+ (R00713, EC 1.2.1.16). Catalysed by succinate-semialdehyde dehydrogenase / glutarate-semialdehyde dehydrogenase: FIV45_03530, FIV45_11510. Alternatively: Succinate semialdehyde + NADP+ + H2O <=> Succinate + NADPH + H+ (R00714, EC 1.2.1.16, 1.2.1.79). Catalysed by succinate-semialdehyde dehydrogenase / glutarate-semialdehyde dehydrogenase: FIV45_03530, FIV45_11510.

[Reaction sequence 81 (genes listed for only part of it)]
Step 1: Putrescine <=> gamma-L-Glutamylputrescine. Reaction R07414. No gene is listed for this step.
Step 2: gamma-L-Glutamylputrescine <=> gamma-Glutamyl-gamma-aminobutyraldehyde. gamma-L-Glutamylputrescine + H2O + Oxygen <=> gamma-Glutamyl-gamma-aminobutyraldehyde + Ammonia + Hydrogen peroxide (R07415, EC 1.4.3.-). Catalysed by gamma-glutamylputrescine oxidase: FIV45_11470.
Step 3: gamma-Glutamyl-gamma-aminobutyraldehyde <=> 4-(L-gamma-Glutamylamino)butanoate. gamma-Glutamyl-gamma-aminobutyraldehyde + NAD+ + H2O <=> 4-(L-gamma-Glutamylamino)butanoate + NADH + H+ (R07417, EC 1.2.1.99). Catalysed by 4-(gamma-glutamylamino)butanal dehydrogenase: FIV45_17365. Alternatively: gamma-Glutamyl-gamma-aminobutyraldehyde + NADP+ + H2O <=> 4-(L-gamma-Glutamylamino)butanoate + NADPH + H+ (R07418, EC 1.2.1.99). Catalysed by 4-(gamma-glutamylamino)butanal dehydrogenase: FIV45_17365.
Step 4: 4-(L-gamma-Glutamylamino)butanoate <=> 4-Aminobutanoate. Reaction R07419. No gene is listed for this step.

[Reaction sequence 82 (genes listed for only part of it)]
Step 1: D-Glucuronate <=> D-Fructuronate. Reaction R01482. No gene is listed for this step.
Step 2: D-Fructuronate <=> D-Mannonate. Reaction R02454. No gene is listed for this step.
Step 3: D-Mannonate <=> 2-Dehydro-3-deoxy-D-gluconate. D-Mannonate <=> 2-Dehydro-3-deoxy-D-gluconate + H2O (R05606, EC 4.2.1.8). Catalysed by mannonate dehydratase: FIV45_17150.
Step 4: 2-Dehydro-3-deoxy-D-gluconate <=> 2-Dehydro-3-deoxy-6-phospho-D-gluconate. ATP + 2-Dehydro-3-deoxy-D-gluconate <=> ADP + 2-Dehydro-3-deoxy-6-phospho-D-gluconate (R01541, EC 2.7.1.45). Catalysed by 2-dehydro-3-deoxygluconokinase: FIV45_17155.
Step 5: 2-Dehydro-3-deoxy-6-phospho-D-gluconate <=> Pyruvate + D-Glyceraldehyde 3-phosphate. Reaction R05605 (eda, FIV45_02315), as in step 4 of reaction sequence 34.

[Reaction sequence 83 (genes listed for only part of it)]
Step 1: Pyruvate <=> (R)-2-Methylmalate. Reaction R07399. No gene is listed for this step.
Step 2: (R)-2-Methylmalate <=> 2-Methylmaleate. (R)-2-Methylmalate <=> 2-Methylmaleate + H2O (R03896, EC 4.2.1.35). Catalysed by 3-isopropylmalate/(R)-2-methylmalate dehydratase large subunit: leuC; 3-isopropylmalate/(R)-2-methylmalate dehydratase small subunit: leuD.
Step 3: 2-Methylmaleate <=> D-erythro-3-Methylmalate. 2-Methylmaleate + H2O <=> D-erythro-3-Methylmalate (R03898, EC 4.2.1.35). Catalysed by 3-isopropylmalate/(R)-2-methylmalate dehydratase large subunit: leuC; 3-isopropylmalate/(R)-2-methylmalate dehydratase small subunit: leuD.
Step 4: D-erythro-3-Methylmalate <=> 2-Oxobutanoate. 2-Oxobutanoate + CO2 + NADH + H+ <=> D-erythro-3-Methylmalate + NAD+ (R00994, EC 1.1.1.85). Catalysed by 3-isopropylmalate dehydrogenase: leuB.

[Reaction sequence 84 (genes listed for only part of it)]
Step 1: 5-(2-Hydroxyethyl)-4-methylthiazole <=> 4-Methyl-5-(2-phosphooxyethyl)thiazole. Reaction R04448. No gene is listed for this step.
Step 2: New starting compound: 4-Amino-5-hydroxymethyl-2-methylpyrimidine <=> 4-Amino-2-methyl-5-(phosphooxymethyl)pyrimidine. ATP + 4-Amino-5-hydroxymethyl-2-methylpyrimidine <=> ADP + 4-Amino-2-methyl-5-(phosphooxymethyl)pyrimidine (R03471, EC 2.7.1.49). Catalysed by hydroxymethylpyrimidine/phosphomethylpyrimidine kinase: thiD.
Step 3: 4-Amino-2-methyl-5-(phosphooxymethyl)pyrimidine <=> 4-Amino-5-hydroxymethyl-2-methylpyrimidine diphosphate. Reaction R04509 (thiD), as in step 7 of reaction sequence 70.
Step 4: 4-Amino-5-hydroxymethyl-2-methylpyrimidine diphosphate + 4-Methyl-5-(2-phosphooxyethyl)thiazole <=> Thiamin monophosphate. 4-Amino-5-hydroxymethyl-2-methylpyrimidine diphosphate + 4-Methyl-5-(2-phosphooxyethyl)thiazole <=> Diphosphate + Thiamin monophosphate (R03223, EC 2.5.1.3). Catalysed by thiamine-phosphate pyrophosphorylase: FIV45_00450, thiE.

[Reaction sequence 85 (genes listed for only part of it)]
Step 1: UDP-N-acetyl-alpha-D-glucosamine <=> UDP-N-acetyl-2-amino-2-deoxy-D-glucuronate. UDP-N-acetyl-alpha-D-glucosamine + 2 NAD+ + H2O <=> UDP-N-acetyl-2-amino-2-deoxy-D-glucuronate + 2 NADH + 2 H+ (R00421, EC 1.1.1.136). Catalysed by UDP-N-acetyl-D-glucosamine/UDP-N-acetyl-D-galactosamine dehydrogenase: FIV45_06170.
Step 2: UDP-N-acetyl-2-amino-2-deoxy-D-glucuronate <=> UDP-2-acetamido-2-deoxy-alpha-D-ribo-hex-3-uluronate. Reaction R10140. No gene is listed for this step.
Step 3: UDP-2-acetamido-2-deoxy-alpha-D-ribo-hex-3-uluronate <=> UDP-2-acetamido-3-amino-2,3-dideoxy-alpha-D-glucuronate. UDP-2-acetamido-2-deoxy-alpha-D-ribo-hex-3-uluronate + L-Glutamate <=> UDP-2-acetamido-3-amino-2,3-dideoxy-alpha-D-glucuronate + 2-Oxoglutarate (R10141, EC 2.6.1.98). Catalysed by UDP-2-acetamido-2-deoxy-ribo-hexuluronate aminotransferase: FIV45_02160.
Step 4: UDP-2-acetamido-3-amino-2,3-dideoxy-alpha-D-glucuronate <=> UDP-2,3-diacetamido-2,3-dideoxy-alpha-D-glucuronate. Acetyl-CoA + UDP-2-acetamido-3-amino-2,3-dideoxy-alpha-D-glucuronate <=> CoA + UDP-2,3-diacetamido-2,3-dideoxy-alpha-D-glucuronate (R10100, EC 2.3.1.201). Catalysed by UDP-2-acetamido-3-amino-2,3-dideoxy-glucuronate N-acetyltransferase: FIV45_02165.
Step 5: UDP-2,3-diacetamido-2,3-dideoxy-alpha-D-glucuronate <=> UDP-2,3-diacetamido-2,3-dideoxy-alpha-D-mannuronate. Reaction R09600. No gene is listed for this step.

[Reaction sequence 86 (genes listed for only part of it)]
Step 1: Dimethylallyl diphosphate + Isopentenyl diphosphate <=> Geranyl diphosphate. Dimethylallyl diphosphate + Isopentenyl diphosphate <=> Diphosphate + Geranyl diphosphate (R01658, EC 2.5.1.1). Catalysed by farnesyl diphosphate synthase: FIV45_05760.
Step 2: Geranyl diphosphate + Isopentenyl diphosphate <=> trans,trans-Farnesyl diphosphate. Geranyl diphosphate + Isopentenyl diphosphate <=> Diphosphate + trans,trans-Farnesyl diphosphate (R02003, EC 2.5.1.10). Catalysed by farnesyl diphosphate synthase: FIV45_05760.
Step 3: trans,trans-Farnesyl diphosphate + Isopentenyl diphosphate <=> Geranylgeranyl diphosphate. Reaction R02061. No gene is listed for this step.

[Reaction sequence 87 (genes listed for only part of it)]
Step 1: L-Methionine <=> S-Adenosyl-L-methionine. Orthophosphate + Diphosphate + S-Adenosyl-L-methionine <=> ATP + L-Methionine + H2O (R00177, EC 2.5.1.6). Catalysed by S-adenosylmethionine synthetase: FIV45_18220.
Step 2: S-Adenosyl-L-methionine <=> S-Adenosyl-L-homocysteine. Reaction R04858. No gene is listed for this step.
Step 3: S-Adenosyl-L-homocysteine <=> L-Homocysteine. S-Adenosyl-L-homocysteine + H2O <=> Adenosine + L-Homocysteine (R00192, EC 3.13.2.1). Catalysed by adenosylhomocysteinase: FIV45_00965.
Step 4: L-Serine + L-Homocysteine <=> L-Cystathionine. Reaction R01290. No gene is listed for this step.

[Reaction sequence 88 (genes listed for only part of it)]
Step 1: UDP-N-acetyl-alpha-D-glucosamine <=> N-Acetyl-D-mannosamine. UDP-N-acetyl-alpha-D-glucosamine + H2O <=> N-Acetyl-D-mannosamine + UDP (R00414, EC 3.2.1.183). Catalysed by UDP-N-acetylglucosamine 2-epimerase (hydrolysing): neuC (FIV45_02380).
Step 2: N-Acetyl-D-mannosamine <=> N-Acetylneuraminate. N-Acetylneuraminate + Orthophosphate <=> N-Acetyl-D-mannosamine + Phosphoenolpyruvate + H2O (R01804, EC 2.5.1.56). Catalysed by N-acetylneuraminate synthase: FIV45_02370.
Step 3: N-Acetylneuraminate <=> CMP-N-acetylneuraminate. Reaction R01117. No gene is listed for this step.

[Reaction sequence 89 (genes listed for only part of it)]
Step 1: S,S-Dimethyl-beta-propiothetin <=> 3-(Methylthio)propanoate. Reaction R10333. No gene is listed for this step.
Step 2: 3-(Methylthio)propanoate <=> 3-(Methylthio)propanoyl-CoA. ATP + 3-(Methylthio)propanoate + CoA <=> AMP + Diphosphate + 3-(Methylthio)propanoyl-CoA (R10820, EC 6.2.1.44). Catalysed by 3-(methylthio)propionyl---CoA ligase: FIV45_12610, FIV45_14175.
Step 3: 3-(Methylthio)propanoyl-CoA <=> 3-(Methylthio)acryloyl-CoA. 3-(Methylthio)propanoyl-CoA + Acceptor <=> 3-(Methylthio)acryloyl-CoA + Reduced acceptor (R11130, EC 1.3.99.41). Catalysed by 3-(methylsulfanyl)propanoyl-CoA dehydrogenase: FIV45_05740, FIV45_15505.
Step 4: 3-(Methylthio)acryloyl-CoA <=> Methanethiol + Acetaldehyde. Reaction R10936. No gene is listed for this step.

[Reaction sequence 90 (genes listed for only part of it)]
Step 1: 1,6-Anhydro-N-acetyl-beta-muramate <=> N-Acetylmuramic acid 6-phosphate. ATP + 1,6-Anhydro-N-acetyl-beta-muramate + H2O <=> ADP + N-Acetylmuramic acid 6-phosphate (R12755, EC 2.7.1.170). Catalysed by anhydro-N-acetylmuramic acid kinase: FIV45_08415, FIV45_17095.
Step 2: N-Acetylmuramic acid 6-phosphate <=> N-Acetylmuramate. Reaction R11785. No gene is listed for this step.
Step 3: N-Acetylmuramate <=> N-Acetylmuramic acid alpha-1-phosphate. N-Acetylmuramate + ATP <=> N-Acetylmuramic acid alpha-1-phosphate + ADP (R11024, EC 2.7.1.221). Catalysed by N-acetylmuramate 1-kinase: FIV45_00980.
Step 4: N-Acetylmuramic acid alpha-1-phosphate <=> UDP-N-acetylmuramate. Reaction R11025. No gene is listed for this step.

[Further reactions]
* 2-Hydroxymuconate <=> gamma-Oxalocrotonate (R03966, EC 5.3.2.6). Catalysed by 4-oxalocrotonate tautomerase: FIV45_02900.
* 2-Hydroxy-5-methyl-cis,cis-muconate <=> 2-Oxo-5-methyl-cis-muconate (R05389, EC 5.3.2.6). Catalysed by 4-oxalocrotonate tautomerase: FIV45_02900.
* 3-Oxo-OPC8-CoA <=> OPC6-CoA. OPC6-CoA + Acetyl-CoA <=> CoA + 3-Oxo-OPC8-CoA (R07891, EC 2.3.1.16). Catalysed by acetyl-CoA acyltransferase: FIV45_02625, FIV45_09145, FIV45_10215.
* 3-Oxo-OPC6-CoA <=> OPC4-CoA. OPC4-CoA + Acetyl-CoA <=> CoA + 3-Oxo-OPC6-CoA (R07895, EC 2.3.1.16). Catalysed by acetyl-CoA acyltransferase: FIV45_02625, FIV45_09145, FIV45_10215.
* 3-Oxo-OPC4-CoA <=> (+)-7-Isojasmonic acid CoA. (+)-7-Isojasmonic acid CoA + Acetyl-CoA <=> CoA + 3-Oxo-OPC4-CoA (R07899, EC 2.3.1.16). Catalysed by acetyl-CoA acyltransferase: FIV45_02625, FIV45_09145, FIV45_10215.
* 2-Oxoglutarate <=> L-Glutamate. L-Glutamate + NADP+ + H2O <=> 2-Oxoglutarate + Ammonia + NADPH + H+ (R00248, EC 1.4.1.13). Catalysed by glutamate synthase (NADPH) large chain: gltB (FIV45_16290); glutamate synthase (NADPH) small chain: FIV45_16295.
* 5'-Methylthioadenosine <=> S-Methyl-5-thio-D-ribose 1-phosphate. 5'-Methylthioadenosine + Orthophosphate <=> Adenine + S-Methyl-5-thio-D-ribose 1-phosphate (R01402, EC 2.4.2.28). Catalysed by purine-nucleoside/S-methyl-5'-thioadenosine phosphorylase / adenosine deaminase: pgeF.
* S-Methyl-5-thio-D-ribose 1-phosphate <=> S-Methyl-5-thio-D-ribulose 1-phosphate (R04420, EC 5.3.1.23). Catalysed by methylthioribose-1-phosphate isomerase: mtnA (FIV45_10515).
* Uroporphyrinogen III <=> Precorrin 2. 2 S-Adenosyl-L-methionine + Uroporphyrinogen III <=> 2 S-Adenosyl-L-homocysteine + Precorrin 2 (R03194, EC 2.1.1.107). Catalysed by uroporphyrin-III C-methyltransferase: cobA (FIV45_12960).
* Sirohydrochlorin <=> Cobalt-sirohydrochlorin. Sirohydrochlorin + Cobalt ion <=> Cobalt-sirohydrochlorin + 2 H+ (R05807, EC 4.99.1.3). Catalysed by sirohydrochlorin cobaltochelatase: FIV45_16080.
* Geranylgeranyl diphosphate <=> Prephytoene diphosphate. 2 Geranylgeranyl diphosphate <=> Diphosphate + Prephytoene diphosphate (R02065, EC 2.5.1.32). Catalysed by 15-cis-phytoene synthase: FIV45_07745.
* Prephytoene diphosphate <=> 15-cis-Phytoene. Prephytoene diphosphate <=> Diphosphate + 15-cis-Phytoene (R04218, EC 2.5.1.32). Catalysed by 15-cis-phytoene synthase: FIV45_07745.
* trans-Anhydromevalonate 5-phosphate <=> Isopentenyl phosphate. trans-Anhydromevalonate 5-phosphate <=> Isopentenyl phosphate + CO2 (R12895, EC 4.1.1.126). Catalysed by flavin prenyltransferase: FIV45_01825.
* L-Pipecolate <=> (S)-2,3,4,5-Tetrahydropyridine-2-carboxylate. (S)-2,3,4,5-Tetrahydropyridine-2-carboxylate <=> L-Pipecolate (R08414). Catalysed by L-pipecolate oxidase: FIV45_07115.
* L-2-Aminoadipate 6-semialdehyde <=> L-2-Aminoadipate (R13037). Catalysed by L-aminoadipate-semialdehyde dehydrogenase: FIV45_16070.
* Hydrogenobyrinate a,c diamide <=> Cob(II)yrinate a,c diamide. Hydrogenobyrinate a,c diamide + Cobalt ion + ATP + H2O <=> Cob(II)yrinate a,c diamide + Orthophosphate + ADP + H+ (R05227, EC 6.6.1.2). Catalysed by cobaltochelatase CobN: FIV45_12025; cobaltochelatase CobS: cobS (FIV45_14855); cobaltochelatase CobT: cobT (FIV45_14860).
* N6-(L-1,3-Dicarboxypropyl)-L-lysine <=> L-Lysine. N6-(L-1,3-Dicarboxypropyl)-L-lysine + NAD+ + H2O <=> L-Lysine + 2-Oxoglutarate + NADH + H+ (R00715, EC 1.5.1.7). Catalysed by saccharopine dehydrogenase (NAD+, L-lysine forming): FIV45_07485.
* 2-Phosphoglycolate <=> Glycolate. 2-Phosphoglycolate + H2O <=> Glycolate + Orthophosphate (R01334, EC 3.1.3.18). Catalysed by phosphoglycolate phosphatase: FIV45_04645, FIV45_06985.
* Glyoxylate + L-Glutamate <=> 2-Oxoglutarate + Glycine. Glycine + 2-Oxoglutarate <=> Glyoxylate + L-Glutamate (R00372, EC 2.6.1.44). Catalysed by alanine-glyoxylate transaminase / serine-glyoxylate transaminase / serine-pyruvate transaminase: FIV45_16505.
* Glyoxylate <=> Glycine. L-Alanine + Glyoxylate <=> Pyruvate + Glycine (R00369, EC 2.6.1.44). Catalysed by alanine-glyoxylate transaminase / serine-glyoxylate transaminase / serine-pyruvate transaminase: FIV45_16505.
* Hydroxypyruvate <=> D-Glycerate. D-Glycerate + NADP+ <=> Hydroxypyruvate + NADPH + H+ (R01392, EC 1.1.1.79, 1.1.1.81). Catalysed by glyoxylate/hydroxypyruvate reductase: FIV45_07685.
* Demethylmenaquinol <=> Menaquinol. Demethylmenaquinol + S-Adenosyl-L-methionine <=> Menaquinol + S-Adenosyl-L-homocysteine (R09736, EC 2.1.1.163). Catalysed by demethylmenaquinone methyltransferase / 2-methoxy-6-polyprenyl-1,4-benzoquinol methylase: ubiE.
* trans-3-Hydroxycinnamate <=> trans-2,3-Dihydroxycinnamate. trans-3-Hydroxycinnamate + Oxygen + NADH + H+ <=> trans-2,3-Dihydroxycinnamate + H2O + NAD+ (R06787, EC 1.14.13.127). Catalysed by 3-(3-hydroxy-phenyl)propionate hydroxylase: FIV45_11870, FIV45_16025.
* 3,4-Dihydroxy-L-phenylalanine <=> 4,5-seco-Dopa. 3,4-Dihydroxy-L-phenylalanine + Oxygen <=> 4,5-seco-Dopa (R08836, EC 1.13.11.-). Catalysed by 4,5-DOPA dioxygenase extradiol: ygiD (FIV45_16835).
* Coproporphyrin III <=> Fe-coproporphyrin III. Fe-coproporphyrin III + 2 H+ <=> Coproporphyrin III + Fe2+ (R11329, EC 4.99.1.9). Catalysed by protoporphyrin/coproporphyrin ferrochelatase: FIV45_06745, hemH.
* (Z)-But-2-ene-1,2,3-tricarboxylate <=> (2S,3R)-3-Hydroxybutane-1,2,3-tricarboxylate. (2S,3R)-3-Hydroxybutane-1,2,3-tricarboxylate <=> (Z)-But-2-ene-1,2,3-tricarboxylate + H2O (R04425, EC 4.2.1.99). Catalysed by aconitate hydratase A / 2-methylisocitrate dehydratase: acnA.
* Oxaloacetate <=> L-Aspartate. L-Aspartate + 2-Oxoglutarate <=> Oxaloacetate + L-Glutamate (R00355, EC 2.6.1.1). Catalysed by aspartate aminotransferase: FIV45_07795, FIV45_15035.
* Benzoate <=> (1R,6S)-1,6-Dihydroxycyclohexa-2,4-diene-1-carboxylate. Benzoate + NADH + H+ + Oxygen <=> (1R,6S)-1,6-Dihydroxycyclohexa-2,4-diene-1-carboxylate + NAD+ (R05621, EC 1.14.12.10). Catalysed by benzoate/toluate 1,2-dioxygenase subunit beta: FIV45_05075.
* Toluate <=> cis-1,2-Dihydroxy-4-methylcyclohexa-3,5-diene-1-carboxylate. Toluate + Oxygen + NADH + H+ <=> cis-1,2-Dihydroxy-4-methylcyclohexa-3,5-diene-1-carboxylate + NAD+ (R05290, EC 1.14.12.-). Catalysed by benzoate/toluate 1,2-dioxygenase subunit beta: FIV45_05075.
* o-Toluate <=> 1,2-Dihydroxy-6-methylcyclohexa-3,5-dienecarboxylate. o-Toluate + Oxygen + NADH + H+ <=> 1,2-Dihydroxy-6-methylcyclohexa-3,5-dienecarboxylate + NAD+ (R05428, EC 1.14.12.-). Catalysed by benzoate/toluate 1,2-dioxygenase subunit beta: FIV45_05075.
* m-Methylbenzoate <=> 1,6-Dihydroxy-5-methylcyclohexa-2,4-dienecarboxylate. m-Methylbenzoate + NADH + Oxygen + H+ <=> 1,6-Dihydroxy-5-methylcyclohexa-2,4-dienecarboxylate + NAD+ (R05665, EC 1.14.12.-). Catalysed by benzoate/toluate 1,2-dioxygenase subunit beta: FIV45_05075.
* Glycine <=> 5-Aminolevulinate. Succinyl-CoA + Glycine <=> 5-Aminolevulinate + CoA + CO2 (R00830, EC 2.3.1.37). Catalysed by 5-aminolevulinate synthase: hemA (FIV45_09015).
* N-Acetyl-L-citrulline <=> L-Citrulline. N-Acetyl-L-citrulline + H2O <=> Acetate + L-Citrulline (R09107, EC 3.5.1.16). Catalysed by acetylornithine deacetylase: argE.
* Anthraniloyl-CoA <=> 2-Methylquinolin-4-ol. Anthraniloyl-CoA + 2 Malonyl-CoA <=> 2-Methylquinolin-4-ol + 3 CO2 + 3 CoA (R12049, EC 2.3.1.-). Catalysed by acyl carrier protein: FIV45_06885, FIV45_07100, FIV45_09690.
* Indoleglycerol phosphate <=> Indole. Indoleglycerol phosphate <=> Indole + D-Glyceraldehyde 3-phosphate (R02340, EC 4.2.1.20). Catalysed by tryptophan synthase alpha chain: FIV45_01015; tryptophan synthase beta chain: trpB.
* Acetate <=> Acetyl-CoA. ATP + Acetate + CoA <=> AMP + Diphosphate + Acetyl-CoA (R00235, EC 6.2.1.1). Catalysed by acetyl-CoA synthetase: acs (FIV45_11540).
* 5,10-Methylenetetrahydrofolate <=> 5-Methyltetrahydrofolate. 5-Methyltetrahydrofolate + NAD+ <=> 5,10-Methylenetetrahydrofolate + NADH + H+ (R07168, EC 1.5.1.54). Catalysed by methylenetetrahydrofolate reductase (NADH): metF (FIV45_04205).
* Phosphoenolpyruvate <=> 3-Phosphonopyruvate (R00661, EC 5.4.2.9). Catalysed by phosphoenolpyruvate phosphomutase / 2-hydroxyethylphosphonate cytidylyltransferase: aepX (FIV45_08000).
* 3-Phosphonopyruvate <=> Phosphonoacetaldehyde. 3-Phosphonopyruvate <=> Phosphonoacetaldehyde + CO2 (R04053, EC 4.1.1.82). Catalysed by phosphonopyruvate decarboxylase: aepY (FIV45_08010).
* 2-Hydroxyethylphosphonate <=> Cytidine 5'-{[hydroxy(2-hydroxyethyl)phosphonoyl]phosphate}. 2-Hydroxyethylphosphonate + CTP <=> Cytidine 5'-{[hydroxy(2-hydroxyethyl)phosphonoyl]phosphate} + Diphosphate (R12498, EC 2.7.7.104). Catalysed by phosphoenolpyruvate phosphomutase / 2-hydroxyethylphosphonate cytidylyltransferase: aepX.
* Thiamin monophosphate <=> Thiamine. Thiamin monophosphate + H2O <=> Thiamine + Orthophosphate (R02135, EC 3.1.3.1). Catalysed by alkaline phosphatase: FIV45_03095, FIV45_12620.
* L-Tryptophan <=> Tryptamine. L-Tryptophan <=> Tryptamine + CO2 (R00685, EC 4.1.1.105, 4.1.1.28). Catalysed by aromatic-L-amino-acid/L-tryptophan decarboxylase: FIV45_05520.
* 2-trans,6-trans-Farnesal <=> Farnesoic acid. 2-trans,6-trans-Farnesal + NAD+ + H2O <=> Farnesoic acid + NADH + H+ (R08146, EC 1.2.1.3). Catalysed by aldehyde dehydrogenase (NAD+): FIV45_04120.
* (S)-Malate <=> Glyoxylate. (S)-Malate + CoA <=> Acetyl-CoA + H2O + Glyoxylate (R00472, EC 2.3.3.9). Catalysed by malate synthase: FIV45_11165.
* L-Threonine <=> 2-Oxobutanoate. L-Threonine <=> 2-Oxobutanoate + Ammonia (R00996, EC 4.3.1.19). Catalysed by threonine dehydratase: FIV45_09040, FIV45_12865.
* (Gal)1 (GlcNAc)2 (S)1 <=> (Gal)1 (GlcNAc)1 (S)1. G13074 + H2O <=> G01391 + N-Acetyl-D-glucosamine (R07809, EC 3.2.1.52). Catalysed by hexosaminidase: FIV45_02350.

Name of this pathway: Metabolic pathways - Paremcibacter congregatus
KEGG pathway ecog01100
